GCF_964242455.1 (pascalaldo/bigg_models_data): Amino acids and related molecules
Organism: an organism or community that the file does not name
7 reactions and 7 genes.
The model file names no subsystems; reactions are grouped by the subsystem or pathway that their identifiers have in BiGG, VMH, KEGG or MetaCyc, so a group may be only a fragment of its pathway.

1. D alanyl aminopeptidase (DAAOP), EC 3.4.13.22
   D-Alanyl-D-alanine + H2O -> 2 D-Alanine  (extracellular space)
   Genes: CLOINNGCF_964242455_03225

2. Imidazole glycerol 3 phosphate synthase (IG3PS_1), EC 2.4.2.-, 4.1.3.-
   L-Glutamine + 5-[(5-phospho-1-deoxyribulos-1-ylamino)methylideneamino]-1-(5-phosphoribosyl)imidazole-4-carboxamide -> 5-Amino-1-(5-Phospho-D-ribosyl)imidazole-4-carboxamide + D-erythro-1-(Imidazol-4-yl)glycerol 3-phosphate + L-Glutamate + H+  (cytosol)
   Genes: CLOINNGCF_964242455_10490

3. Imidazoleglycerol phosphate dehydratase (IGPDH_1), EC 4.2.1.19
   D-erythro-1-(Imidazol-4-yl)glycerol 3-phosphate -> H2O + 3-(Imidazol-4-yl)-2-oxopropyl phosphate  (cytosol)
   Genes: CLOINNGCF_964242455_10505

4. Histidinol phosphate transaminase (HSTPTr), EC 2.6.1.9
   L-Glutamate + 3-(Imidazol-4-yl)-2-oxopropyl phosphate <-> 2-Oxoglutarate + L-Histidinol phosphate  (cytosol)
   Genes: CLOINNGCF_964242455_10500

5. Ornithine carbamoyltransferase (OCBT_1), EC 2.1.3.3
   Carbamoyl phosphate + L Ornithine <-> L-Citrulline + H+ + Phosphate  (cytosol)
   Genes: CLOINNGCF_964242455_13335

6. L methionine S oxide reductase  trdrd (METSR_S1), EC 1.8.4.13, 1.8.4.14
   L Methionine S oxide + Reduced thioredoxin -> H2O + L-Methionine + Oxidized thioredoxin  (cytosol)
   Genes: CLOINNGCF_964242455_02525 or CLOINNGCF_964242455_04960

7. L methionine S oxide reductase  H2O2 (METSR_S2)
   Hydrogen peroxide + L-Methionine -> H2O + L Methionine S oxide  (cytosol)
   Genes: CLOINNGCF_964242455_02525